A KEGG organism pathway
Organism: Mycobacterium avium subsp. paratuberculosis E1 (Prokaryotes > Bacteria > Actinomycetota > Mycobacterium)
Projected from a reference pathway through KEGG orthologs, so not all of it need apply to this organism.

[Genes]
- RC58_14430: polymerase [K02847; EC 2.4.99.26]

The pathway described above: Lipopolysaccharide biosynthesis - Mycobacterium avium subsp. paratuberculosis E1
KEGG pathway mavi00540
Class: Metabolism > Glycan biosynthesis and metabolism
